Model Exported from COBRA Toolbox (emilpaulitz/PCM): MetaCyc:pyrimidine deoxyribonucleotides de novo biosynthesis I
Organism: an organism or community that the file does not name
7 reactions and 1 gene.

1. ATP:dTDP phosphotransferase (R02093)
   Adenosine 5-triphosphate + H+, proton + dTDP -> Adenosine 5-diphosphate + dTTP  (chloroplast)
   Genes: ATTsu_0_5G62040

2. ATP:dTDP phosphotransferase (reversible) (R02093_REV)
   Adenosine 5-diphosphate + dTTP -> Adenosine 5-triphosphate + H+, proton + dTDP  (chloroplast)
   Genes: ATTsu_0_5G62040

3. ATP:dCDP phosphotransferase (R02326)
   Adenosine 5-triphosphate + H+, proton + dCDP -> Adenosine 5-diphosphate + dCTP  (chloroplast)
   Genes: ATTsu_0_5G62040

4. ATP:dCDP phosphotransferase (reversible) (R02326_REV)
   Adenosine 5-diphosphate + dCTP -> Adenosine 5-triphosphate + H+, proton + dCDP  (chloroplast)
   Genes: ATTsu_0_5G62040

5. ATP:dUDP phosphotransferase (R02331)
   Adenosine 5-triphosphate + dUDP -> Adenosine 5-diphosphate + dUTP  (chloroplast)
   Genes: ATTsu_0_5G62040

6. ATP:dUDP phosphotransferase (reversible) (R02331_REV)
   Adenosine 5-diphosphate + dUTP -> Adenosine 5-triphosphate + dUDP  (chloroplast)
   Genes: ATTsu_0_5G62040

7. dUTP nucleotidohydrolase (R02100)
   H2O, water + H+, proton + dUTP -> Diphosphate, Pyrophosphate + dUMP  (chloroplast)
   Note: Evidence and GPR from Uniprot or BRENDA